24_shewanella_putrefaciens_gca_900457125 (hariszaf/metabolic_toy_model): Amino sugar and nucleotide sugar metabolism
Organism: an organism or community that the file does not name
8 reactions and 9 genes.
The model file names no subsystems; reactions are grouped by the subsystem or pathway that their identifiers have in BiGG, VMH, KEGG or MetaCyc, so a group may be only a fragment of its pathway.

reaction | equation | compartment | EC | gene rule | PMID
rxn01484_c0: N-Acetyl-D-glucosamine-6-phosphate amidohydrolase | H2O + N-Acetyl-D-glucosamine 6-phosphate <-> Acetate + D-Glucosamine phosphate | cytosol | 3.5.1.25 | ENSB:HBc6_pTqBPCw4BA or ENSB:ZySMOfoaeu-lseC | -
rxn00552_c0: D-glucosamine-6-phosphate aminohydrolase (ketol isomerizing) | H2O + D-Glucosamine phosphate -> NH3 + D-fructose-6-phosphate | cytosol | 3.5.99.6 | ENSB:KDV2x1ebvjoZZXM | -
rxn01485_c0: D-Glucosamine 1-phosphate 1,6-phosphomutase | D-Glucosamine1-phosphate <-> D-Glucosamine phosphate | cytosol | 5.4.2.10 | ENSB:uS1LFkPQKZYUT1e | -
rxn02285_c0: UDP-N-acetylmuramate:NADP+ oxidoreductase | NADP + UDP-MurNAc <-> NADPH + H+ + UDP-N-acetylglucosamine enolpyruvate | cytosol | 1.1.1.158, 1.3.1.98 | ENSB:73r3Egeil3B5pWv | -
rxn00016_c0: chitobiose N-acetylglucosaminohydrolase | H2O + Chitobiose -> 2 N-Acetyl-D-glucosamine | cytosol | 3.2.1.52 | ENSB:Uas6cCaHVDo8_Er or ENSB:FVrogtRamFN21pc | -
rxn03638_c0: Acetyl-CoA:D-glucosamine-1-phosphate N-acetyltransferase | Acetyl-CoA + D-Glucosamine1-phosphate -> CoA + H+ + N-Acetyl-D-glucosamine1-phosphate | cytosol | 2.3.1.157 | ENSB:TJvtz3V6xIOEh-r and ENSB:TJvtz3V6xIOEh-r | -
rxn00293_c0: UTP:N-acetyl-alpha-D-glucosamine-1-phosphate uridylyltransferase | UTP + N-Acetyl-D-glucosamine1-phosphate -> PPi + UDP-N-acetylglucosamine | cytosol | 2.7.7.23 | ENSB:TJvtz3V6xIOEh-r and ENSB:TJvtz3V6xIOEh-r | -
rxn00461_c0: Phosphoenolpyruvate:UDP-N-acetyl-D-glucosamine 1-carboxyvinyl-transferase | UDP-N-acetylglucosamine + Phosphoenolpyruvate -> Phosphate + UDP-N-acetylglucosamine enolpyruvate | cytosol | 2.5.1.7 | ENSB:O5QFGdfVsyYwCOD | -